AGORA2 Salmonella enterica subsp enterica serovar Weltevreden str 2007 60 3289 1: Methionine and cysteine metabolism
Organism: Salmonella enterica subsp enterica serovar Weltevreden str 2007 60 3289 1
20 reactions and 25 genes.

- 5 Methyltetrahydropteroyltri L glutamate + S-Adenosyl-L-homocysteine + proton <-> S-Adenosyl-L-methionine + Tetrahydropteroyltri L glutamate in the cytosol. Methyltransferase (EC 2.1.1.-), encoded by Salmonella_enterica_subsp_enterica_serovar_Weltevreden_str_2007_60_3289_1__.RAST.CDS.874.
- S-Adenosyl-L-homocysteine + Water <-> Adenine + S-Ribosyl-L-homocysteine in the cytosol. S-adenosylhomocysteine nucleosidase reversible (EC 3.2.2.9), encoded by Salmonella_enterica_subsp_enterica_serovar_Weltevreden_str_2007_60_3289_1__.RAST.CDS.4975 and Salmonella_enterica_subsp_enterica_serovar_Weltevreden_str_2007_60_3289_1__.RAST.CDS.4975.
- S-Ribosyl-L-homocysteine -> 4,5-dihydroxy-2,3-pentanedione + L-homocysteine in the cytosol. S-ribosylhomocysteine cleavage enzyme (EC 4.4.1.21), encoded by Salmonella_enterica_subsp_enterica_serovar_Weltevreden_str_2007_60_3289_1__.RAST.CDS.2054.
- L-homocysteine + L-serine -> L-cystathionine + Water in the cytosol. Cystathionine Beta-Synthase (EC 4.2.1.22), encoded by 936157.3.2660_5.peg or 936157.3.2670_7.peg or 936157.3.464_7.peg.
- L-cystathionine + Water -> L-homocysteine + Ammonium + Pyruvate in the cytosol. cystathionine b-lyase (EC 4.4.1.8), encoded by 936157.3.3362_18.peg.
- 5-Methyltetrahydrofolate + L-homocysteine -> proton + L-methionine + 5,6,7,8-Tetrahydrofolate in the cytosol. Methionine Synthase (EC 2.1.1.13), encoded by 936157.3.4381.peg.
- ATP + Water + L-methionine -> S-Adenosyl-L-methionine + hydrogenphosphate + Diphosphate in the cytosol. Methionine Adenosyltransferase (EC 2.5.1.6), encoded by Salmonella_enterica_subsp_enterica_serovar_Weltevreden_str_2007_60_3289_1__.RAST.CDS.1988.
- L-Methionine Sulfoxide + Reduced thioredoxin <-> Water + L-methionine + Oxidized thioredoxin in the cytosol. L-methionine-S-oxide reductase, reversible (EC 1.8.4.13, 1.8.4.14), encoded by Salmonella_enterica_subsp_enterica_serovar_Weltevreden_str_2007_60_3289_1__.RAST.CDS.484.
- O-Acetyl-L-serine + Reduced thioredoxin + thiosulfate(2-) <-> Acetate + L-cysteine + proton + Sulfite + Oxidized thioredoxin in the cytosol. cysteine synthase (Thiosulfate) (EC 2.5.1.47), encoded by Salmonella_enterica_subsp_enterica_serovar_Weltevreden_str_2007_60_3289_1__.RAST.CDS.2258.
- L-cysteine + Water -> Hydrogen sulfide + Ammonium + Pyruvate in the cytosol. Cysteine Desulfhydrase (EC 4.4.1.1), encoded by Salmonella_enterica_subsp_enterica_serovar_Weltevreden_str_2007_60_3289_1__.RAST.CDS.1486.
- O-Acetyl-L-serine + Hydrogen sulfide -> Acetate + L-cysteine + proton in the cytosol. cysteine synthase (EC 2.5.1.47), encoded by 936157.3.2660_5.peg or 936157.3.2670_7.peg or 936157.3.464_7.peg.
- O-Acetyl-L-homoserine + L-cysteine -> Acetate + L-cystathionine + proton in the cytosol. O-Acetyl-L-homoserine succinate-lyase (adding cysteine) (EC 2.5.1.48), encoded by 936157.3.4272.peg.
- L-cysteine + O-Succinyl-L-homoserine <-> L-cystathionine + proton + Succinate in the cytosol. O-succinylhomoserine lyase reversible (EC 4.2.99.9), encoded by Salmonella_enterica_subsp_enterica_serovar_Weltevreden_str_2007_60_3289_1__.RAST.CDS.785 or Salmonella_enterica_subsp_enterica_serovar_Weltevreden_str_2007_60_3289_1__.RAST.CDS.1128.
- Water + O-Succinyl-L-homoserine <-> 2-Oxobutanoate + proton + Ammonium + Succinate in the cytosol. O-succinylhomoserine lyase (elimination), reversible (EC 4.2.99.9), encoded by Salmonella_enterica_subsp_enterica_serovar_Weltevreden_str_2007_60_3289_1__.RAST.CDS.785 or Salmonella_enterica_subsp_enterica_serovar_Weltevreden_str_2007_60_3289_1__.RAST.CDS.1128.
- 5 Methyltetrahydropteroyltri L glutamate + L-homocysteine -> L-methionine + Tetrahydropteroyltri L glutamate in the cytosol. 5 methyltetrahydropteroyltriglutamate homocysteine S methyltransferase (EC 2.1.1.14), encoded by 936157.3.4130_18.peg.
- L-homoserine + Succinyl-CoA -> Coenzyme A + O-Succinyl-L-homoserine in the cytosol. homoserine O-succinyltransferase (EC 2.3.1.46), encoded by 936157.3.4373.peg.
- Phosphoadenosine phosphosulfate + Reduced thioredoxin -> 2 proton + adenosine 3,5-bismonophosphate(4-) + Sulfite + Oxidized thioredoxin in the cytosol. RE3009C, encoded by Salmonella_enterica_subsp_enterica_serovar_Weltevreden_str_2007_60_3289_1__.RAST.CDS.1814 and unknown gene.
- Acetyl-CoA + L-serine -> O-Acetyl-L-serine + Coenzyme A in the cytosol. Serine acetyltransferase (EC 2.3.1.30), encoded by 936157.3.3871_1.peg.
- 2-keto-4-methylthiobutyrate + L-glutamate -> 2-Oxoglutarate + L-methionine in the cytosol. 2-keto-4-methylthiobutyrate transamination (EC 2.6.1.5, 2.6.1.57), encoded by Salmonella_enterica_subsp_enterica_serovar_Weltevreden_str_2007_60_3289_1__.RAST.CDS.4496 or Salmonella_enterica_subsp_enterica_serovar_Weltevreden_str_2007_60_3289_1__.RAST.CDS.4495.
- L-serine -> Ammonium + Pyruvate in the cytosol. L-Serine Ammonia-Lyase Ec:4.3.1.17, encoded by (Salmonella_enterica_subsp_enterica_serovar_Weltevreden_str_2007_60_3289_1__.RAST.CDS.3584 or Salmonella_enterica_subsp_enterica_serovar_Weltevreden_str_2007_60_3289_1__.RAST.CDS.1856 or Salmonella_enterica_subsp_enterica_serovar_Weltevreden_str_2007_60_3289_1__.RAST.CDS.2743 or Salmonella_enterica_subsp_enterica_serovar_Weltevreden_str_2007_60_3289_1__.RAST.CDS.1574) and (Salmonella_enterica_subsp_enterica_serovar_Weltevreden_str_2007_60_3289_1__.RAST.CDS.1574 or Salmonella_enterica_subsp_enterica_serovar_Weltevreden_str_2007_60_3289_1__.RAST.CDS.2743 or Salmonella_enterica_subsp_enterica_serovar_Weltevreden_str_2007_60_3289_1__.RAST.CDS.3584 or Salmonella_enterica_subsp_enterica_serovar_Weltevreden_str_2007_60_3289_1__.RAST.CDS.1856).